One subsystem of AGORA2 Escherichia coli DEC9C, a genome-scale metabolic model of Escherichia coli DEC9C, version 2.01: 6 reactions and 6 genes.

1. UDP-apiose:apigenin 7-O-beta-D-glucoside 2-O-beta-D-apiofuranosyltransferase
   Apigenin 7-O-beta-D-glucoside + UDP-apiose <-> Apigenin 7-O-[beta-D-apiosyl-(1->2)-beta-D-glucoside] + proton + UDP  (cytosol)
   Genes: BD56_RS21750

2. ATP:L-arabinose 1-phosphotransferase
   L-arabinose + ATP <-> ADP + beta-L-Arabinose 1-phosphate  (cytosol)
   Genes: WP_000144043.1 or BD56_RS03025

3. a-galactosidase (melibiose), EC 3.2.1.22
   Water + Melibiose -> D-Galactose + D-glucose  (cytosol)
   Genes: BD56_RS01945

4. a-galactosidase (stachyose), EC 3.2.1.22
   Water + Stachyose <-> D-Galactose + Raffinose  (cytosol)
   Genes: BD56_RS01945

5. Raffinose galactohydrolase, EC 3.2.1.22
   Water + Raffinose -> D-Galactose + Sucrose  (cytosol)
   Genes: BD56_RS01945

6. sucrose hydrolyzing enzyme, EC 3.2.1.26
   Water + Sucrose -> D-Fructose + D-glucose  (cytosol)
   Genes: WP_000648966.1 or BD56_RS20105

Subsystem: Plant polysaccharide degradation